Pentose and Glucuronate Interconversions in Klebsiella pneumoniae strain KP9723
Subsystem of iYL1228 strain model KP9723, a genome-scale metabolic model of Klebsiella pneumoniae strain KP9723. It holds 6 reactions and 6 genes.

- D-Mannonate + NAD+ ⇌ D-Fructuronate + H+ + NADH in the cytosol. Mannonate oxidoreductase (EC 1.1.1.57), encoded by ydfI [KPN_01587].
- H+ [extracellular space] + Ribitol [extracellular space] → H+ [cytosol] + Ribitol [cytosol]. Ribitol transport in via proton symporter, encoded by KPN_02548.
- NAD+ + Ribitol ⇌ H+ + NADH + D-Ribulose in the cytosol. Ribitol dehydrogenase (EC 1.1.1.56), encoded by KPN_02546.
- ATP C10H12N5O13P3 + D-Ribulose → ADP C10H12N5O10P2 + H+ + D-Ribulose 5-phosphate in the cytosol. D-ribulokinase (D-ribulose) (EC 2.7.1.16, 2.7.1.47), encoded by KPN_02547.
- D-Arabitol [extracellular space] + H+ [extracellular space] → D-Arabitol [cytosol] + H+ [cytosol]. D-arabinitol transport in via proton symporter, encoded by KPN_02541.
- D-Arabitol + NAD+ ⇌ H+ + NADH + D-Xylulose in the cytosol. D-arabitol dehydrogenase (EC 1.1.1.11), encoded by KPN_02543.